EMBL GEMs Streptococcus parauberis KCTC 11537: Tyrosine, Tryptophan, and Phenylalanine Metabolism
Organism: Streptococcus parauberis KCTC 11537
13 reactions and 8 genes.
The model file names no subsystems; reactions are grouped by the subsystem or pathway that their identifiers have in BiGG, VMH, KEGG or MetaCyc, so a group may be only a fragment of its pathway.

reaction | equation | compartment | EC | gene rule | PMID
DDPA: 3-deoxy-D-arabino-heptulosonate 7-phosphate synthetase | D-Erythrose 4-phosphate + H2O + Phosphoenolpyruvate => 2-Dehydro-3-deoxy-D-arabino-heptonate 7-phosphate + Phosphate | cytosol | 2.5.1.54 | - | -
DHQS: 3-dehydroquinate synthase | 2-Dehydro-3-deoxy-D-arabino-heptonate 7-phosphate => 3-Dehydroquinate + Phosphate | cytosol | 4.2.3.4 | WP_003107226.1 | -
DHQTi: 3-dehydroquinate dehydratase, irreversible | 3-Dehydroquinate => 3-Dehydroshikimate + H2O | cytosol | 4.2.1.10 | WP_013794191.1 | -
SHK3Dr: Shikimate dehydrogenase | 3-Dehydroshikimate + H+ + NADPH <=> NADP+ + Shikimate | cytosol | 1.1.1.282 | WP_003107408.1 | -
SHKK: Shikimate kinase | ATP + Shikimate => ADP + H+ + Shikimate 5-phosphate | cytosol | 2.7.1.71 | WP_003107226.1 | -
PSCVT: 3-phosphoshikimate 1-carboxyvinyltransferase | Phosphoenolpyruvate + Shikimate 5-phosphate <=> 5-O-(1-Carboxyvinyl)-3-phosphoshikimate + Phosphate | cytosol | 2.5.1.19 | WP_013794117.1 | -
CHORS: Chorismate synthase | 5-O-(1-Carboxyvinyl)-3-phosphoshikimate => Chorismate + Phosphate | cytosol | 4.2.3.5 | WP_013793828.1 | -
CHORM: Chorismate mutase | Chorismate => Prephenate | cytosol | 5.4.99.5 | WP_003105161.1 | -
PPND: Prephenate dehydrogenase | NAD+ + Prephenate => 3-(4-Hydroxyphenyl)pyruvate + CO2 + NADH | cytosol | 1.3.1.12 | WP_013794117.1 | -
TYRTA: Tyrosine transaminase | 2-Oxoglutarate + L-Tyrosine <=> 3-(4-Hydroxyphenyl)pyruvate + L-Glutamate | cytosol | 2.6.1.1, 2.6.1.5, 2.6.1.57 | WP_013793808.1 | -
PHETA1: Phenylalanine transaminase | 2-Oxoglutarate + L-Phenylalanine <=> L-Glutamate + Phenylpyruvate | cytosol | 2.6.1.9 | WP_013793808.1 or WP_013793946.1 | -
PPNDH: Prephenate dehydratase | H+ + Prephenate => CO2 + H2O + Phenylpyruvate | cytosol | 4.2.1.91 | WP_003105161.1 | -
INDPYRD: Indole 3 pyruvate decarboxylase | H+ + Indolepyruvate <=> CO2 + Indole 3 acetaldehyde | cytosol | 4.1.1.74 | - | -

Genes: WP_003105161.1, WP_013793828.1, WP_003107226.1, WP_013794191.1, WP_013793808.1, WP_013793946.1, WP_013794117.1, WP_003107408.1